One subsystem of ST32115_grampos_2022gapclosed (jeremymchacon/comets_protocols), a genome-scale metabolic model of an organism or community that the file does not name: 4 reactions and 4 genes.
The model file names no subsystems; reactions are grouped by the subsystem or pathway that their identifiers have in BiGG, VMH, KEGG or MetaCyc, so a group may be only a fragment of its pathway.

- H+ + NADH + O2 + 4-Hydroxyphenylacetate => H2O + NAD+ + 3-4-Dihydroxyphenylacetate in the cytosol. 4 hydroxyphenylacetate 3 monooxygenase nadh (EC 1.14.14.9), encoded by ST2845488342.
- O2 + 3-4-Dihydroxyphenylacetate => H+ + 2-Hydroxy-5-carboxymethylmuconate-Semialdehyde in the cytosol. 3 4 dihydroxyphenylacetate 2 3 dioxygenase (EC 1.13.11.15), no gene assigned.
- H2O + NAD+ + 2-Hydroxy-5-carboxymethylmuconate-Semialdehyde => 2 H+ + NADH + 5-Carboxymethyl-2-hydroxymuconate in the cytosol. 4 carboxy 2 hydroxymuconate 6 semialdehyde dehydrogenase (EC 1.2.1.60), encoded by ST2845488241.
- H+ + 5-Carboxy-2-oxohept-3-enedioate => CO2 + 2-Hydroxyhepta-2-4-dienedioate in the cytosol. 5 carboxy 2 oxohept 3 enedioate decarboxylation, encoded by G_ST2845481633 or ST2845484145.

Subsystem: 4 hydroxyphenylacetate catabolism